AGORA2 Cutibacterium acnes HL096PA3: Propanoate metabolism
Organism: Cutibacterium acnes HL096PA3
11 reactions and 18 genes.

1. 2-Hydroxybutyrate:NAD+ Oxidoreductase (2HBO), EC 1.1.1.27
   2-Hydroxybutyrate + Nicotinamide adenine dinucleotide <-> 2-Oxobutanoate + proton + Nicotinamide adenine dinucleotide - reduced  (cytosol)
   Genes: HMPREF9337_RS11105 or WP_002515491.1 or HMPREF9337_RS05925 or HMPREF9337_RS00830
   Rhea 36374; KEGG R01000; MetaNetX MNXR94796

2. Acetoacetyl Coenzyme A:Acetate Coa-Transferase (AACOAT), EC 6.2.1.16
   Acetoacetate + ATP + Coenzyme A -> Acetoacetyl-CoA + AMP + Diphosphate  (cytosol)
   Genes: (HMPREF9337_RS00220 or HMPREF9337_RS07760 or HMPREF9337_RS11390) and unknown gene
   Rhea 16120; KEGG R01357; MetaNetX MNXR95136

3. ATP:branched-chain-fatty-acid 1-phosphotransferase (BFAPT)
   ATP + proton + Isobutyrate, 2-Methylpropanoate <-> 2-Methylpropanoyl phosphate + ADP  (cytosol)
   Genes: WP_002514581.1

4. Methylmalonyl-CoA mutase (MMM2r), EC 5.4.99.2
   Succinyl-CoA <-> (R)-methylmalonyl-CoA(5-)  (cytosol)
   Genes: WP_002515157.1 or HMPREF9337_RS07300
   MetaNetX MNXR3604

5. methylmalonyl-CoA epimerase (MME), EC 5.1.99.1
   (R)-methylmalonyl-CoA(5-) <-> (S)-methylmalonyl-CoA(5-)  (cytosol)
   Genes: WP_002513611.1
   MetaNetX MNXR83385

6. S 2 Methyl 3 oxopropanoyl CoA pyruvate carboxyltransferase (PYRCT)
   (S)-methylmalonyl-CoA(5-) + Pyruvate <-> Oxaloacetate + Propanoyl-CoA  (cytosol)
   Genes: HMPREF9337_RS05395 or WP_002515648.1
   MetaNetX MNXR84576

7. Malonyl CoA pyruvate carboxytransferase (MALCOAPYRCT)
   Malonyl-CoA + Pyruvate <-> Acetyl-CoA + Oxaloacetate  (cytosol)
   Genes: WP_002515648.1 or HMPREF9337_RS05395
   MetaNetX MNXR14578

8. Phosphate acetyltransferase (PTA2), EC 2.3.1.8
   hydrogenphosphate + Propanoyl-CoA -> Coenzyme A + Propanoyl phosphate  (cytosol)
   MetaNetX MNXR4501

9. Propionate kinase (PPAKr), EC 2.7.2.1
   ADP + Propanoyl phosphate <-> ATP + Propionate  (cytosol)
   MetaNetX MNXR4375

10. Acetate Coenzyme A Ligase (ADP-Forming) (ACCOAL), EC 6.2.1.13
   ATP + Coenzyme A + Propionate -> ADP + hydrogenphosphate + Propanoyl-CoA  (cytosol)
   Genes: (HMPREF9337_RS12895 or HMPREF9337_RS05815 or HMPREF9337_RS05810) and unknown gene
   MetaNetX MNXR95221

11. 3-Oxopropanoate:NADP+ oxidoreductase (decarboxylating, CoA-acetylating) (MMSAD5)
   Coenzyme A + 3-oxopropanoate + Nicotinamide adenine dinucleotide phosphate <-> proton + Malonyl-CoA + Nicotinamide adenine dinucleotide phosphate - reduced  (cytosol)
   Genes: WP_011183651.1 or HMPREF9337_RS02390
   MetaNetX MNXR8994